Organism: Homo sapiens
Category: Metabolic

Description
A triglyceride (TG, triacylglycerol, TAG, or triacylglyceride) is an ester derived from glycerol and three fatty acids. Triglycerides are the main constituents of body fat in humans and other animals, as well as vegetable fat. They are also present in the blood to enable the bidirectional transference of adipose fat and blood glucose from the liver, and are a major component of human skin oils. (Wikipedia) De novo biosynthesis of triglycerides is also known as the phosphatidic acid pathway, and it is mainly associated with the liver and adipose tissue. All membrane-localized enzymes are coloured dark green in the image. First, dihydroxyacetone phosphate (or glycerone phosphate) from glycolysis is used by the cytosolic enzyme glycerol-3-phosphate dehydrogenase [NAD(+)] to synthesize sn-glycerol 3-phosphate. Second, the mitochondrial outer membrane enzyme glycerol-3-phosphate acyltransferase esterifies an acyl-group to the sn-1 position of sn-glycerol 3-phosphate to form 1-acyl-sn-glycerol 3-phosphate (lysophosphatidic acid or LPA). The next three steps are localized to the endoplasmic reticulum membrane. The enzyme 1-acyl-sn-glycerol-3-phosphate acyltransferase converts LPA into phosphatidic acid (1,2-diacyl-sn-glycerol 3-phosphate) by esterifying an acyl-group to the sn-2 position of the glycerol backbone. Next, magnesium-dependent phosphatidate phosphatase catalyzes the conversion of phosphatidic acid into diacylglycerol. Last, the enzyme diacylglycerol O-acyltransferase synthesizes triacylglycerol from diacylglycerol and a fatty acyl-CoA.

Reactions
1. NADH + Dihydroxyacetone phosphate + Hydrogen Ion => NAD + Glycerol 3-phosphate; enzyme: Glycerol-3-phosphate dehydrogenase [NAD(+)], cytoplasmic (GPD1)
2. Nonadecanoyl-CoA + Glycerol 3-phosphate => Coenzyme A + LPA(19:0/0:0); enzyme: Glycerol-3-phosphate acyltransferase 1, mitochondrial (GPAM)
3. Anteisoheneicosanoyl-CoA + LPA(19:0/0:0) => Coenzyme A + PA(19:0/a-21:0); enzyme: 1-acyl-sn-glycerol-3-phosphate acyltransferase alpha (AGPAT1)
4. Water + PA(19:0/a-21:0) => DG(19:0/a-21:0/0:0) + Phosphate; enzyme: Phosphatidate phosphatase LPIN1 (LPIN1)
5. DG(19:0/a-21:0/0:0) + Isooctadecanoyl-CoA => Coenzyme A + TG(19:0/a-21:0/i-18:0); enzyme: Diacylglycerol O-acyltransferase 1 (DGAT1)

Linked pathways
Glycolysis via Dihydroxyacetone phosphate

Proteins
Glycerol-3-phosphate acyltransferase 1, mitochondrial (GPAM, Q9HCL2); Glycerol-3-phosphate dehydrogenase [NAD(+)], cytoplasmic (GPD1, P21695); 1-acyl-sn-glycerol-3-phosphate acyltransferase alpha (AGPAT1, Q99943); Diacylglycerol O-acyltransferase 1 (DGAT1, O75907); Phosphatidate phosphatase LPIN1 (LPIN1, Q14693)

Metabolites
Anteisoheneicosanoyl-CoA; Coenzyme A; DG(19:0/a-21:0/0:0); Dihydroxyacetone phosphate; Glycerol 3-phosphate; Hydrogen Ion; Isooctadecanoyl-CoA; LPA(19:0/0:0); NAD; NADH; Nonadecanoyl-CoA; PA(19:0/a-21:0); Phosphate; TG(19:0/a-21:0/i-18:0); Water

References
PMID 18238778, PMID 21873652, PMID 16214399, PMID 8944226, PMID 24549054, PMID 7772607, PMID 14702039, PMID 17974005

Pathway: De Novo Triacylglycerol Biosynthesis TG(19:0/a-21:0/i-18:0) (SMP0033470, PW034372)